1340842.3 (emmamglass/PATHGENN): Inositol phosphate metabolism
Organism: Campylobacter jejuni subsp. jejuni str. RM3420
4 reactions and 3 genes.
The model file names no subsystems; reactions are grouped by the subsystem or pathway that their identifiers have in BiGG, VMH, KEGG or MetaCyc, so a group may be only a fragment of its pathway.
Gene identifiers with a prefix, such as bacq:DOE78_03270, appear to be sequence matches in KEGG and can belong to other species.

1. scyllo-inositol:NADP+ oxidoreductase (rxn16801_c), EC 1.1.1.-, 1.1.1.371
   scyllo-Inositol + NADP ⇌ 2-Inosose + NADPH + H+  (cytosol)
   Genes: bacq:DOE78_03270

2. 1D-myo-Inositol 1-phosphate phosphohydrolase (rxn30897_c), EC 3.1.3.25
   Inositol 1-phosphate + H2O → L-Inositol + Phosphate  (cytosol)
   Genes: cjn:ICDCCJ07001_121

3. 1D-myo-Inositol 4-phosphate phosphohydrolase (rxn28169_c), EC 3.1.3.25
   Inositol 4-phosphate + H2O → Phosphate + L-Inositol  (cytosol)
   Genes: cjn:ICDCCJ07001_121

4. D-Chiro-Inositol:Nad+ Oxidoreductase (rxn16798_c), EC 1.1.1.18, 1.1.1.369
   (+)-chiro-inositol + NAD ⇌ (2R,3R,4S,5S,6R)-2,3,4,5,6-pentahydroxycyclohexanone + NADH + H+  (cytosol)
   Genes: cspf:CSF_1180